A KEGG organism pathway
Organism: Sphingopyxis sp. YF1 (Prokaryotes > Bacteria > Alphaproteobacteria > Sphingopyxis)
Projected from a reference pathway through KEGG orthologs, so not all of it need apply to this organism.

[Reaction sequence 1]
Step 1: Oxaloacetate => Phosphoenolpyruvate. ATP + Oxaloacetate <=> ADP + Phosphoenolpyruvate + CO2 (R00341, EC 4.1.1.49). Catalysed by phosphoenolpyruvate carboxykinase (ATP): EAO27_15655.
Step 2: Phosphoenolpyruvate <=> 2-Phospho-D-glycerate. 2-Phospho-D-glycerate <=> Phosphoenolpyruvate + H2O (R00658, EC 4.2.1.11). Catalysed by enolase 1/2/3: EAO27_06450, EAO27_09135, EAO27_10010.
Step 3: 2-Phospho-D-glycerate <=> 3-Phospho-D-glycerate (R01518, EC 5.4.2.11). Catalysed by 2,3-bisphosphoglycerate-dependent phosphoglycerate mutase: EAO27_17865.
Step 4: 3-Phospho-D-glycerate <=> 3-Phospho-D-glyceroyl phosphate. ATP + 3-Phospho-D-glycerate <=> ADP + 3-Phospho-D-glyceroyl phosphate (R01512, EC 2.7.2.3). Catalysed by phosphoglycerate kinase: EAO27_07730.
Step 5: 3-Phospho-D-glyceroyl phosphate <=> D-Glyceraldehyde 3-phosphate. D-Glyceraldehyde 3-phosphate + Orthophosphate + NAD+ <=> 3-Phospho-D-glyceroyl phosphate + NADH + H+ (R01061, EC 1.2.1.12). Catalysed by glyceraldehyde 3-phosphate dehydrogenase (phosphorylating): gap (EAO27_07725).
Step 6: D-Glyceraldehyde 3-phosphate <=> Glycerone phosphate (R01015, EC 5.3.1.1). Catalysed by triosephosphate isomerase (TIM): EAO27_10505.
Step 7: Glycerone phosphate + D-Glyceraldehyde 3-phosphate <=> D-Fructose 1,6-bisphosphate. D-Fructose 1,6-bisphosphate <=> Glycerone phosphate + D-Glyceraldehyde 3-phosphate (R01068, EC 4.1.2.13). Catalysed by fructose-bisphosphate aldolase, class I: EAO27_07740.
Step 8: D-Fructose 1,6-bisphosphate => D-Fructose 6-phosphate. D-Fructose 1,6-bisphosphate + H2O <=> D-Fructose 6-phosphate + Orthophosphate (R00762, EC 3.1.3.11). Catalysed by fructose-1,6-bisphosphatase II / sedoheptulose-1,7-bisphosphatase: glpX (EAO27_19770).

[Reaction sequence 2]
Step 1: Pyruvate + Thiamin diphosphate => 2-(alpha-Hydroxyethyl)thiamine diphosphate. Pyruvate + Thiamin diphosphate <=> 2-(alpha-Hydroxyethyl)thiamine diphosphate + CO2 (R00014, EC 1.2.4.1). Catalysed by pyruvate dehydrogenase E1 component subunit alpha: pdhA (EAO27_06465); pyruvate dehydrogenase E1 component subunit beta: EAO27_06470.
Step 2: 2-(alpha-Hydroxyethyl)thiamine diphosphate + Enzyme N6-(lipoyl)lysine <=> [Dihydrolipoyllysine-residue acetyltransferase] S-acetyldihydrolipoyllysine + Thiamin diphosphate (R03270, EC 1.2.4.1). Catalysed by pyruvate dehydrogenase E1 component subunit alpha: pdhA; pyruvate dehydrogenase E1 component subunit beta: EAO27_06470.
Step 3: [Dihydrolipoyllysine-residue acetyltransferase] S-acetyldihydrolipoyllysine <=> Acetyl-CoA + Enzyme N6-(dihydrolipoyl)lysine. Acetyl-CoA + Enzyme N6-(dihydrolipoyl)lysine <=> CoA + [Dihydrolipoyllysine-residue acetyltransferase] S-acetyldihydrolipoyllysine (R02569, EC 2.3.1.12). Catalysed by pyruvate dehydrogenase E2 component (dihydrolipoyllysine-residue acetyltransferase): EAO27_09655.
Alternative to steps 1-3: Pyruvate => Acetyl-CoA. Pyruvate + CoA + NAD+ <=> Acetyl-CoA + CO2 + NADH + H+ (R00209, EC 1.2.1.104). Catalysed by pyruvate dehydrogenase E1 component subunit alpha: pdhA; pyruvate dehydrogenase E1 component subunit beta: EAO27_06470; dihydrolipoyl dehydrogenase: lpdA (EAO27_02285), lpdA (EAO27_09645); pyruvate dehydrogenase E2 component (dihydrolipoyllysine-residue acetyltransferase): EAO27_09655. Alternatively: 2 Reduced ferredoxin + Acetyl-CoA + CO2 + 2 H+ <=> 2 Oxidized ferredoxin + Pyruvate + CoA (R01196, EC 1.2.7.11). Catalysed by 2-oxoglutarate/2-oxoacid ferredoxin oxidoreductase subunit alpha: EAO27_07050; 2-oxoglutarate/2-oxoacid ferredoxin oxidoreductase subunit beta: EAO27_07055.
Step 4: Enzyme N6-(dihydrolipoyl)lysine <=> Enzyme N6-(lipoyl)lysine. Enzyme N6-(dihydrolipoyl)lysine + NAD+ <=> Enzyme N6-(lipoyl)lysine + NADH + H+ (R07618, EC 1.8.1.4). Catalysed by dihydrolipoyl dehydrogenase: lpdA.

[Reaction sequence 3 (genes listed for only part of it)]
Step 1: alpha-D-Glucose => alpha-D-Glucose 6-phosphate. ATP + alpha-D-Glucose <=> ADP + alpha-D-Glucose 6-phosphate (R01786, EC 2.7.1.2). Catalysed by glucokinase: EAO27_05165.
Step 2: alpha-D-Glucose 6-phosphate <=> D-Fructose 6-phosphate (R13199, EC 5.3.1.9). Catalysed by glucose-6-phosphate isomerase: EAO27_05735.
Step 3: D-Fructose 6-phosphate => D-Fructose 1,6-bisphosphate. Reaction R00756 or R05805. No gene is listed for this step.
Step 4: D-Fructose 1,6-bisphosphate <=> Glycerone phosphate + D-Glyceraldehyde 3-phosphate. Reaction R01068 (EAO27_07740), as in step 7 of reaction sequence 1.
Step 5: Glycerone phosphate <=> D-Glyceraldehyde 3-phosphate. Reaction R01015 (EAO27_10505), as in step 6 of reaction sequence 1.
Step 6: D-Glyceraldehyde 3-phosphate <=> 3-Phospho-D-glyceroyl phosphate. Reaction R01061 (gap), as in step 5 of reaction sequence 1.
Step 7: 3-Phospho-D-glyceroyl phosphate <=> 3-Phospho-D-glycerate. Reaction R01512 (EAO27_07730), as in step 4 of reaction sequence 1.
Step 8: 3-Phospho-D-glycerate <=> 2-Phospho-D-glycerate. Reaction R01518 (EAO27_17865), as in step 3 of reaction sequence 1.
Step 9: 2-Phospho-D-glycerate <=> Phosphoenolpyruvate. Reaction R00658 (EAO27_06450, EAO27_09135, EAO27_10010), as in step 2 of reaction sequence 1.
Step 10: Phosphoenolpyruvate => Pyruvate. ATP + Pyruvate <=> ADP + Phosphoenolpyruvate (R00200, EC 2.7.1.40). Catalysed by pyruvate kinase: pyk (EAO27_12505).

[Further reactions]
alpha-D-Glucose <=> beta-D-Glucose (R01602, EC 5.1.3.3). Catalysed by aldose 1-epimerase: EAO27_19675.
beta-D-Glucose => beta-D-Glucose 6-phosphate. ATP + beta-D-Glucose <=> ADP + beta-D-Glucose 6-phosphate (R01600, EC 2.7.1.2). Catalysed by glucokinase: EAO27_05165.
alpha-D-Glucose 6-phosphate <=> beta-D-Glucose 6-phosphate (R02739, EC 5.3.1.9). Catalysed by glucose-6-phosphate isomerase: EAO27_05735.
alpha-D-Glucose 6-phosphate <=> beta-D-Fructose 6-phosphate (R02740, EC 5.3.1.9). Catalysed by glucose-6-phosphate isomerase: EAO27_05735.
Pyruvate <=> Phosphoenolpyruvate. ATP + Pyruvate + Orthophosphate <=> AMP + Phosphoenolpyruvate + Diphosphate (R00206, EC 2.7.9.1). Catalysed by pyruvate, orthophosphate dikinase: EAO27_05135, EAO27_06040.
Acetate => Acetyl-CoA. ATP + Acetate + CoA <=> AMP + Diphosphate + Acetyl-CoA (R00235, EC 6.2.1.1). Catalysed by acetyl-CoA synthetase: acs (EAO27_14690).
Acetaldehyde <=> Acetate. Acetaldehyde + NAD+ + H2O <=> Acetate + NADH + H+ (R00710, EC 1.2.1.3). Catalysed by aldehyde dehydrogenase (NAD+): EAO27_09260, EAO27_09425, EAO27_13075, EAO27_15325.
Ethanol <=> Acetaldehyde. Ethanol + NAD+ <=> Acetaldehyde + NADH + H+ (R00754, EC 1.1.1.1). Catalysed by S-(hydroxymethyl)glutathione dehydrogenase / alcohol dehydrogenase: EAO27_13300, EAO27_18975; alcohol dehydrogenase, propanol-preferring: EAO27_19975.

The pathway described above: Glycolysis / Gluconeogenesis - Sphingopyxis sp. YF1
KEGG pathway spyf00010
Class: Metabolism > Carbohydrate metabolism

[Modules complete in this genome]
Glycolysis, core module involving three-carbon compounds (M00002)
Gluconeogenesis, oxaloacetate => fructose-6P (M00003)
Pyruvate oxidation, pyruvate => acetyl-CoA (M00307)
